AGORA2 Bacteroides vulgatus ERR2230134: Tyrosine metabolism
Organism: Bacteroides vulgatus ERR2230134
3 reactions and 7 genes.

reaction | equation | compartment | EC | gene rule | PMID
PPND: prephenate dehydrogenase | NAD+ + Prephenate => 3-(4-hydroxyphenyl)pyruvate + CO2 + NADH | cytosol | 1.3.1.12 | ERR2230134.contigs.RAST.CDS.1730 | -
TYRTA: Tyrosine Transaminase | 2-Oxoglutarate + L-tyrosine <=> 3-(4-hydroxyphenyl)pyruvate + L-glutamate | cytosol | 2.6.1.1, 2.6.1.5, 2.6.1.57, 2.6.1.9 | (ERR2230134.contigs.RAST.CDS.4368 or ERR2230134.contigs.RAST.CDS.1732 or ERR2230134.contigs.RAST.CDS.4206 or ERR2230134.contigs.RAST.CDS.2202 or ERR2230134.contigs.RAST.CDS.3812) or ERR2230134.contigs.RAST.CDS.1732 or (ERR2230134.contigs.RAST.CDS.4109 and unknown gene) | -
PPND2: PrephenateNADP+ oxidoreductase(decarboxylating) | NADP+ + Prephenate => 3-(4-hydroxyphenyl)pyruvate + CO2 + NADPH | cytosol | 1.3.1.13 | ERR2230134.contigs.RAST.CDS.1730 | -

Genes: ERR2230134.contigs.RAST.CDS.1730, ERR2230134.contigs.RAST.CDS.4368, ERR2230134.contigs.RAST.CDS.1732, ERR2230134.contigs.RAST.CDS.4206, ERR2230134.contigs.RAST.CDS.2202, ERR2230134.contigs.RAST.CDS.3812, ERR2230134.contigs.RAST.CDS.4109